A KEGG organism pathway
Organism: Streptomyces gilvosporeus (Prokaryotes > Bacteria > Actinomycetota > Streptomyces) (part 2 of 9)
Genes are placed on KEGG's reference pathway by orthology. The organism may not use every step.

Reaction sequence 9:
9. Protoporphyrinogen IX <=> Protoporphyrin. Protoporphyrinogen IX + 3 Oxygen <=> Protoporphyrin + 3 Hydrogen peroxide (R03222, EC 1.3.3.4). Catalysed by protoporphyrinogen/coproporphyrinogen III oxidase: B1H19_30545.
10. Protoporphyrin <=> Heme. Protoporphyrin + Fe2+ <=> Heme + 2 H+ (R00310, EC 4.98.1.1). Catalysed by protoporphyrin/coproporphyrin ferrochelatase: B1H19_29955.

Reaction sequence 10:
1. Cob(II)yrinate a,c diamide <=> Adenosyl cobyrinate a,c diamide. 2 ATP + 2 Cob(II)yrinate a,c diamide + [Reduced NADPH---hemoprotein reductase] <=> 2 Triphosphate + 2 Adenosyl cobyrinate a,c diamide + [Oxidized NADPH---hemoprotein reductase] (R12184, EC 2.5.1.17). Catalysed by cob(I)alamin adenosyltransferase: B1H19_27560; cob(I)alamin adenosyltransferase: B1H19_11380.
2. Adenosyl cobyrinate a,c diamide <=> Adenosyl cobyrinate hexaamide. Adenosyl cobyrinate a,c diamide + 4 L-Glutamine + 4 ATP + 4 H2O <=> Adenosyl cobyrinate hexaamide + 4 L-Glutamate + 4 Orthophosphate + 4 ADP (R05225, EC 6.3.5.10). Catalysed by adenosylcobyric acid synthase: B1H19_11370.
3. Adenosyl cobyrinate hexaamide <=> Adenosyl cobinamide. ATP + Adenosyl cobyrinate hexaamide + (R)-1-Aminopropan-2-ol <=> ADP + Orthophosphate + Adenosyl cobinamide (R07302, EC 6.3.1.10). Catalysed by adenosylcobinamide-phosphate synthase: B1H19_11365.
4. Adenosyl cobinamide <=> Adenosyl cobinamide phosphate. Adenosyl cobinamide + ATP <=> Adenosyl cobinamide phosphate + ADP (R05221, EC 2.7.1.156). Catalysed by adenosylcobinamide kinase / adenosylcobinamide-phosphate guanylyltransferase: B1H19_12770. Alternatively: Adenosyl cobinamide + GTP <=> Adenosyl cobinamide phosphate + GDP (R06558, EC 2.7.1.156). Catalysed by adenosylcobinamide kinase / adenosylcobinamide-phosphate guanylyltransferase: B1H19_12770.
* Alternative to steps 3-4: Adenosyl cobyrinate hexaamide <=> Adenosyl cobinamide phosphate. Adenosyl cobyrinate hexaamide + D-1-Aminopropan-2-ol O-phosphate + ATP <=> Adenosyl cobinamide phosphate + ADP + Orthophosphate (R06529, EC 6.3.1.10). Catalysed by adenosylcobinamide-phosphate synthase: B1H19_11365.
5. Adenosyl cobinamide phosphate <=> Adenosine-GDP-cobinamide. Adenosyl cobinamide phosphate + GTP <=> Adenosine-GDP-cobinamide + Diphosphate (R05222, EC 2.7.7.62). Catalysed by adenosylcobinamide kinase / adenosylcobinamide-phosphate guanylyltransferase: B1H19_12770.
6. New starting compound: Dimethylbenzimidazole <=> N1-(5-Phospho-alpha-D-ribosyl)-5,6-dimethylbenzimidazole. Nicotinate D-ribonucleotide + Dimethylbenzimidazole <=> Nicotinate + N1-(5-Phospho-alpha-D-ribosyl)-5,6-dimethylbenzimidazole + H+ (R04148, EC 2.4.2.21). Catalysed by nicotinate-nucleotide--dimethylbenzimidazole phosphoribosyltransferase: B1H19_09750, B1H19_12780.
7. N1-(5-Phospho-alpha-D-ribosyl)-5,6-dimethylbenzimidazole <=> alpha-Ribazole. N1-(5-Phospho-alpha-D-ribosyl)-5,6-dimethylbenzimidazole + H2O <=> alpha-Ribazole + Orthophosphate (R04594, EC 3.1.3.73). Catalysed by ribonuclease H / adenosylcobalamin/alpha-ribazole phosphatase: B1H19_13335.
8. Adenosine-GDP-cobinamide + alpha-Ribazole <=> Cobamide coenzyme. Cobamide coenzyme + GMP <=> Adenosine-GDP-cobinamide + alpha-Ribazole (R05223, EC 2.7.8.26). Catalysed by adenosylcobinamide-GDP ribazoletransferase: B1H19_12795.

Reaction sequence 11:
1. Oxaloacetate <=> Phosphoenolpyruvate. GTP + Oxaloacetate <=> GDP + Phosphoenolpyruvate + CO2 (R00431, EC 4.1.1.32). Catalysed by phosphoenolpyruvate carboxykinase (GTP): B1H19_26010. Alternatively: ITP + Oxaloacetate <=> IDP + Phosphoenolpyruvate + CO2 (R00726, EC 4.1.1.32). Catalysed by phosphoenolpyruvate carboxykinase (GTP): B1H19_26010.
2. Phosphoenolpyruvate <=> 2-Phospho-D-glycerate. Reaction R00658 (B1H19_01035, B1H19_17115), as in step 9 of reaction sequence 6.
3. 2-Phospho-D-glycerate <=> 3-Phospho-D-glycerate. Reaction R01518 (B1H19_24270), as in step 8 of reaction sequence 6.
4. 3-Phospho-D-glycerate <=> 3-Phospho-D-glyceroyl phosphate. Reaction R01512 (B1H19_11655), as in step 7 of reaction sequence 6.
5. 3-Phospho-D-glyceroyl phosphate <=> D-Glyceraldehyde 3-phosphate. Reaction R01061 (B1H19_11660, B1H19_30860), as in step 6 of reaction sequence 6.
6. D-Glyceraldehyde 3-phosphate <=> Glycerone phosphate. Reaction R01015 (B1H19_11650), as in step 5 of reaction sequence 6.
7. Glycerone phosphate + D-Glyceraldehyde 3-phosphate <=> D-Fructose 1,6-bisphosphate. Reaction R01068 (B1H19_20200, B1H19_34135), as in step 4 of reaction sequence 6.
8. D-Fructose 1,6-bisphosphate <=> D-Fructose 6-phosphate. D-Fructose 1,6-bisphosphate + H2O <=> D-Fructose 6-phosphate + Orthophosphate (R00762, EC 3.1.3.11). Catalysed by fructose-1,6-bisphosphatase II: B1H19_26250.

Reaction sequence 12:
1. D-Glyceraldehyde 3-phosphate + Pyruvate <=> 1-Deoxy-D-xylulose 5-phosphate. Pyruvate + D-Glyceraldehyde 3-phosphate <=> 1-Deoxy-D-xylulose 5-phosphate + CO2 (R05636, EC 2.2.1.7). Catalysed by 1-deoxy-D-xylulose-5-phosphate synthase: B1H19_02750, B1H19_30480, B1H19_34430.
2. 1-Deoxy-D-xylulose 5-phosphate <=> 2-C-Methyl-D-erythritol 4-phosphate. 2-C-Methyl-D-erythritol 4-phosphate + NADP+ <=> 1-Deoxy-D-xylulose 5-phosphate + NADPH + H+ (R05688, EC 1.1.1.267). Catalysed by 1-deoxy-D-xylulose-5-phosphate reductoisomerase: B1H19_02755, B1H19_29045.
3. 2-C-Methyl-D-erythritol 4-phosphate <=> 4-(Cytidine 5'-diphospho)-2-C-methyl-D-erythritol. 2-C-Methyl-D-erythritol 4-phosphate + CTP <=> 4-(Cytidine 5'-diphospho)-2-C-methyl-D-erythritol + Diphosphate (R05633, EC 2.7.7.60). Catalysed by 2-C-methyl-D-erythritol 4-phosphate cytidylyltransferase: B1H19_24310.
4. 4-(Cytidine 5'-diphospho)-2-C-methyl-D-erythritol <=> 2-Phospho-4-(cytidine 5'-diphospho)-2-C-methyl-D-erythritol. 4-(Cytidine 5'-diphospho)-2-C-methyl-D-erythritol + ATP <=> 2-Phospho-4-(cytidine 5'-diphospho)-2-C-methyl-D-erythritol + ADP (R05634, EC 2.7.1.148). Catalysed by 4-diphosphocytidyl-2-C-methyl-D-erythritol kinase: B1H19_17365.
5. 2-Phospho-4-(cytidine 5'-diphospho)-2-C-methyl-D-erythritol <=> 2-C-Methyl-D-erythritol 2,4-cyclodiphosphate. 2-Phospho-4-(cytidine 5'-diphospho)-2-C-methyl-D-erythritol <=> 2-C-Methyl-D-erythritol 2,4-cyclodiphosphate + CMP (R05637, EC 4.6.1.12). Catalysed by 2-C-methyl-D-erythritol 2,4-cyclodiphosphate synthase: B1H19_24315.
6. 2-C-Methyl-D-erythritol 2,4-cyclodiphosphate <=> 1-Hydroxy-2-methyl-2-butenyl 4-diphosphate. 2-C-Methyl-D-erythritol 2,4-cyclodiphosphate + 2 Reduced ferredoxin <=> 1-Hydroxy-2-methyl-2-butenyl 4-diphosphate + H2O + 2 Oxidized ferredoxin (R08689, EC 1.17.7.1). Catalysed by (E)-4-hydroxy-3-methylbut-2-enyl-diphosphate synthase: B1H19_02760, B1H19_29055. Alternatively: 1-Hydroxy-2-methyl-2-butenyl 4-diphosphate + H2O + Oxidized flavodoxin <=> 2-C-Methyl-D-erythritol 2,4-cyclodiphosphate + Reduced flavodoxin (R10859, EC 1.17.7.3). Catalysed by (E)-4-hydroxy-3-methylbut-2-enyl-diphosphate synthase: B1H19_02760, B1H19_29055.
7. 1-Hydroxy-2-methyl-2-butenyl 4-diphosphate <=> Isopentenyl diphosphate. 1-Hydroxy-2-methyl-2-butenyl 4-diphosphate + 2 Reduced ferredoxin + 2 H+ <=> Isopentenyl diphosphate + 2 Oxidized ferredoxin + H2O (R05884, EC 1.17.7.4). Catalysed by 4-hydroxy-3-methylbut-2-en-1-yl diphosphate reductase: B1H19_02770, B1H19_26280.
8. Isopentenyl diphosphate <=> Dimethylallyl diphosphate (R01123, EC 5.3.3.2). Catalysed by isopentenyl-diphosphate Delta-isomerase: B1H19_34355.

Reaction sequence 13:
1. L-Glutamyl-tRNA(Glu) <=> (S)-4-Amino-5-oxopentanoate. Reaction R04109 (B1H19_19680), as in step 2 of reaction sequence 9.
2. (S)-4-Amino-5-oxopentanoate <=> 5-Aminolevulinate. Reaction R02272 (B1H19_04570, B1H19_19540), as in step 3 of reaction sequence 9.
3. 5-Aminolevulinate <=> Porphobilinogen. Reaction R00036 (B1H19_19655), as in step 4 of reaction sequence 9.
4. Porphobilinogen <=> Hydroxymethylbilane. Reaction R00084 (B1H19_07170, B1H19_19675), as in step 5 of reaction sequence 9.
5. Hydroxymethylbilane <=> Uroporphyrinogen III. Reaction R03165 (B1H19_16370, B1H19_19670), as in step 6 of reaction sequence 9.
6. Uroporphyrinogen III <=> Coproporphyrinogen III. Reaction R03197 (B1H19_30530), as in step 7 of reaction sequence 9.
7. Coproporphyrinogen III <=> Coproporphyrin III. Coproporphyrinogen III + 3 Oxygen <=> Coproporphyrin III + 3 Hydrogen peroxide (R04178, EC 1.3.3.15). Catalysed by protoporphyrinogen/coproporphyrinogen III oxidase: B1H19_30545.
8. Coproporphyrin III <=> Fe-coproporphyrin III. Fe-coproporphyrin III + 2 H+ <=> Coproporphyrin III + Fe2+ (R11329, EC 4.99.1.9). Catalysed by protoporphyrin/coproporphyrin ferrochelatase: B1H19_29955.
9. Fe-coproporphyrin III <=> Heme. Fe-coproporphyrin III + 2 Hydrogen peroxide <=> Heme + 2 CO2 + 4 H2O (R11522, EC 1.3.98.5). Catalysed by hydrogen peroxide-dependent heme synthase: B1H19_30550.

Reaction sequence 14:
1. ADP <=> dADP. dADP + Thioredoxin disulfide + H2O <=> Thioredoxin + ADP (R02017, EC 1.17.4.1). Catalysed by ribonucleoside-diphosphate reductase alpha chain: B1H19_27005, B1H19_29650; ribonucleoside-diphosphate reductase beta chain: B1H19_27000.
2. dADP <=> dATP. ATP + dADP <=> ADP + dATP (R01137, EC 2.7.4.6). Catalysed by nucleoside-diphosphate kinase: B1H19_14995.
3. New starting compound: GDP <=> dGDP. dGDP + Thioredoxin disulfide + H2O <=> GDP + Thioredoxin (R02019, EC 1.17.4.1). Catalysed by ribonucleoside-diphosphate reductase alpha chain: B1H19_27005, B1H19_29650; ribonucleoside-diphosphate reductase beta chain: B1H19_27000.
4. dGDP <=> dGTP. ATP + dGDP <=> ADP + dGTP (R01857, EC 2.7.4.6). Catalysed by nucleoside-diphosphate kinase: B1H19_14995.
5. New starting compound: CDP <=> dCDP. dCDP + Thioredoxin disulfide + H2O <=> Thioredoxin + CDP (R02024, EC 1.17.4.1). Catalysed by ribonucleoside-diphosphate reductase alpha chain: B1H19_27005, B1H19_29650; ribonucleoside-diphosphate reductase beta chain: B1H19_27000.
6. dCDP <=> dCTP. ATP + dCDP <=> ADP + dCTP (R02326, EC 2.7.4.6). Catalysed by nucleoside-diphosphate kinase: B1H19_14995.
7. New starting compound: UDP <=> dUDP. dUDP + Thioredoxin disulfide + H2O <=> Thioredoxin + UDP (R02018, EC 1.17.4.1). Catalysed by ribonucleoside-diphosphate reductase alpha chain: B1H19_27005, B1H19_29650; ribonucleoside-diphosphate reductase beta chain: B1H19_27000.
8. dUDP <=> dUTP. ATP + dUDP <=> ADP + dUTP (R02331, EC 2.7.4.6). Catalysed by nucleoside-diphosphate kinase: B1H19_14995.

Reaction sequence 15:
1. L-Glutamyl-tRNA(Glu) <=> (S)-4-Amino-5-oxopentanoate. Reaction R04109 (B1H19_19680), as in step 2 of reaction sequence 9.
2. (S)-4-Amino-5-oxopentanoate <=> 5-Aminolevulinate. Reaction R02272 (B1H19_04570, B1H19_19540), as in step 3 of reaction sequence 9.
3. 5-Aminolevulinate <=> Porphobilinogen. Reaction R00036 (B1H19_19655), as in step 4 of reaction sequence 9.
4. Porphobilinogen <=> Hydroxymethylbilane. Reaction R00084 (B1H19_07170, B1H19_19675), as in step 5 of reaction sequence 9.
5. Hydroxymethylbilane <=> Uroporphyrinogen III. Reaction R03165 (B1H19_16370, B1H19_19670), as in step 6 of reaction sequence 9.
6. Uroporphyrinogen III <=> Precorrin 2. 2 S-Adenosyl-L-methionine + Uroporphyrinogen III <=> 2 S-Adenosyl-L-homocysteine + Precorrin 2 (R03194, EC 2.1.1.107). Catalysed by uroporphyrin-III C-methyltransferase / precorrin-2 dehydrogenase / sirohydrochlorin ferrochelatase: B1H19_09745; uroporphyrinogen III methyltransferase / synthase: B1H19_19670.
7. Precorrin 2 <=> Sirohydrochlorin. Precorrin 2 + NAD+ <=> Sirohydrochlorin + NADH + H+ (R03947, EC 1.3.1.76). Catalysed by uroporphyrin-III C-methyltransferase / precorrin-2 dehydrogenase / sirohydrochlorin ferrochelatase: B1H19_09745.
8. Sirohydrochlorin <=> Siroheme. Siroheme + 2 H+ <=> Fe2+ + Sirohydrochlorin (R02864, EC 4.99.1.4). Catalysed by uroporphyrin-III C-methyltransferase / precorrin-2 dehydrogenase / sirohydrochlorin ferrochelatase: B1H19_09745.

Reaction sequence 16:
1. Phosphoenolpyruvate + D-Erythrose 4-phosphate <=> 2-Dehydro-3-deoxy-D-arabino-heptonate 7-phosphate. Phosphoenolpyruvate + D-Erythrose 4-phosphate + H2O <=> 2-Dehydro-3-deoxy-D-arabino-heptonate 7-phosphate + Orthophosphate (R01826, EC 2.5.1.54). Catalysed by 3-deoxy-7-phosphoheptulonate synthase: B1H19_08975, B1H19_12505.
2. 2-Dehydro-3-deoxy-D-arabino-heptonate 7-phosphate <=> 3-Dehydroquinate. 2-Dehydro-3-deoxy-D-arabino-heptonate 7-phosphate <=> 3-Dehydroquinate + Orthophosphate (R03083, EC 4.2.3.4). Catalysed by 3-dehydroquinate synthase: B1H19_09440.
3. 3-Dehydroquinate <=> 3-Dehydroshikimate. 3-Dehydroquinate <=> 3-Dehydroshikimate + H2O (R03084, EC 4.2.1.10). Catalysed by 3-dehydroquinate dehydratase II: B1H19_09435; 3-dehydroquinate dehydratase / shikimate dehydrogenase: B1H19_05555.
4. 3-Dehydroshikimate <=> Shikimate. Shikimate + NADP+ <=> 3-Dehydroshikimate + NADPH + H+ (R02413, EC 1.1.1.25). Catalysed by 3-dehydroquinate dehydratase / shikimate dehydrogenase: B1H19_05555.
5. Shikimate <=> Shikimate 3-phosphate. ATP + Shikimate <=> ADP + Shikimate 3-phosphate (R02412, EC 2.7.1.71). Catalysed by shikimate kinase: B1H19_09445.
6. Shikimate 3-phosphate <=> 5-O-(1-Carboxyvinyl)-3-phosphoshikimate. Phosphoenolpyruvate + Shikimate 3-phosphate <=> Orthophosphate + 5-O-(1-Carboxyvinyl)-3-phosphoshikimate (R03460, EC 2.5.1.19). Catalysed by 3-phosphoshikimate 1-carboxyvinyltransferase: B1H19_26945.
7. 5-O-(1-Carboxyvinyl)-3-phosphoshikimate <=> Chorismate. 5-O-(1-Carboxyvinyl)-3-phosphoshikimate <=> Chorismate + Orthophosphate (R01714, EC 4.2.3.5). Catalysed by chorismate synthase: B1H19_09450.

Reaction sequence 17:
1. D-Fructose 6-phosphate <=> D-Glucosamine 6-phosphate. L-Glutamine + D-Fructose 6-phosphate <=> L-Glutamate + D-Glucosamine 6-phosphate (R00768, EC 2.6.1.16). Catalysed by glutamine---fructose-6-phosphate transaminase (isomerizing): B1H19_03045, B1H19_04090, B1H19_15660, B1H19_18365.
2. D-Glucosamine 6-phosphate <=> alpha-D-Glucosamine 1-phosphate. alpha-D-Glucosamine 1-phosphate <=> D-Glucosamine 6-phosphate (R02060, EC 5.4.2.10). Catalysed by phosphoglucosamine mutase: B1H19_18380.
3. alpha-D-Glucosamine 1-phosphate <=> N-Acetyl-alpha-D-glucosamine 1-phosphate. Acetyl-CoA + alpha-D-Glucosamine 1-phosphate <=> CoA + N-Acetyl-alpha-D-glucosamine 1-phosphate (R05332, EC 2.3.1.157). Catalysed by bifunctional UDP-N-acetylglucosamine pyrophosphorylase / glucosamine-1-phosphate N-acetyltransferase: B1H19_17240.
4. N-Acetyl-alpha-D-glucosamine 1-phosphate <=> UDP-N-acetyl-alpha-D-glucosamine. UTP + N-Acetyl-alpha-D-glucosamine 1-phosphate <=> Diphosphate + UDP-N-acetyl-alpha-D-glucosamine (R00416, EC 2.7.7.23). Catalysed by bifunctional UDP-N-acetylglucosamine pyrophosphorylase / glucosamine-1-phosphate N-acetyltransferase: B1H19_17240.
5. UDP-N-acetyl-alpha-D-glucosamine <=> UDP-N-acetyl-3-(1-carboxyvinyl)-D-glucosamine. Phosphoenolpyruvate + UDP-N-acetyl-alpha-D-glucosamine <=> UDP-N-acetyl-3-(1-carboxyvinyl)-D-glucosamine + Orthophosphate (R00660, EC 2.5.1.7). Catalysed by UDP-N-acetylglucosamine 1-carboxyvinyltransferase: B1H19_16330, B1H19_30415.
6. UDP-N-acetyl-3-(1-carboxyvinyl)-D-glucosamine <=> UDP-N-acetylmuramate. UDP-N-acetylmuramate + NAD+ <=> UDP-N-acetyl-3-(1-carboxyvinyl)-D-glucosamine + NADH + H+ (R03191, EC 1.3.1.98). Catalysed by UDP-N-acetylmuramate dehydrogenase: B1H19_18665. Alternatively: UDP-N-acetylmuramate + NADP+ <=> UDP-N-acetyl-3-(1-carboxyvinyl)-D-glucosamine + NADPH + H+ (R03192, EC 1.3.1.98). Catalysed by UDP-N-acetylmuramate dehydrogenase: B1H19_18665.

Reaction sequence 18:
1. Chorismate <=> Anthranilate. Chorismate + Ammonia <=> Anthranilate + Pyruvate + H2O (R00985, EC 4.1.3.27). Catalysed by anthranilate synthase component I: B1H19_08980, B1H19_12105; anthranilate synthase component II: B1H19_08985. Alternatively: Chorismate + L-Glutamine <=> Anthranilate + Pyruvate + L-Glutamate (R00986, EC 4.1.3.27). Catalysed by anthranilate synthase component I: B1H19_08980, B1H19_12105; anthranilate synthase component II: B1H19_08985.
2. Anthranilate <=> N-(5-Phospho-D-ribosyl)anthranilate. N-(5-Phospho-D-ribosyl)anthranilate + Diphosphate <=> Anthranilate + 5-Phospho-alpha-D-ribose 1-diphosphate (R01073, EC 2.4.2.18). Catalysed by anthranilate phosphoribosyltransferase: B1H19_08995, B1H19_12630.
3. N-(5-Phospho-D-ribosyl)anthranilate <=> 1-(2-Carboxyphenylamino)-1-deoxy-D-ribulose 5-phosphate (R03509, EC 5.3.1.24). Catalysed by phosphoribosyl isomerase A: B1H19_12165.
4. 1-(2-Carboxyphenylamino)-1-deoxy-D-ribulose 5-phosphate <=> Indoleglycerol phosphate. 1-(2-Carboxyphenylamino)-1-deoxy-D-ribulose 5-phosphate <=> Indoleglycerol phosphate + CO2 + H2O (R03508, EC 4.1.1.48). Catalysed by indole-3-glycerol phosphate synthase: B1H19_09000, B1H19_12085.
5. Indoleglycerol phosphate <=> L-Tryptophan. L-Serine + Indoleglycerol phosphate <=> L-Tryptophan + D-Glyceraldehyde 3-phosphate + H2O (R02722, EC 4.2.1.20). Catalysed by tryptophan synthase alpha chain: B1H19_12070; tryptophan synthase beta chain: B1H19_12075.

Reaction sequence 19:
1. L-Glutamate <=> N-Acetyl-L-glutamate. Acetyl-CoA + L-Glutamate <=> CoA + N-Acetyl-L-glutamate (R00259, EC 2.3.1.1). Catalysed by amino-acid N-acetyltransferase: B1H19_23600; glutamate N-acetyltransferase / amino-acid N-acetyltransferase: B1H19_09860; N-acetylglutamate synthase: B1H19_26550.
2. N-Acetyl-L-glutamate <=> N-Acetyl-L-glutamate 5-phosphate. ATP + N-Acetyl-L-glutamate <=> ADP + N-Acetyl-L-glutamate 5-phosphate (R02649, EC 2.7.2.8). Catalysed by acetylglutamate kinase: B1H19_09855.
3. N-Acetyl-L-glutamate 5-phosphate <=> N-Acetyl-L-glutamate 5-semialdehyde. N-Acetyl-L-glutamate 5-semialdehyde + Orthophosphate + NADP+ <=> N-Acetyl-L-glutamate 5-phosphate + NADPH + H+ (R03443, EC 1.2.1.38). Catalysed by N-acetyl-gamma-glutamyl-phosphate reductase: B1H19_09865.
4. N-Acetyl-L-glutamate 5-semialdehyde <=> N-Acetylornithine. N-Acetylornithine + 2-Oxoglutarate <=> N-Acetyl-L-glutamate 5-semialdehyde + L-Glutamate (R02283, EC 2.6.1.11). Catalysed by acetylornithine/N-succinyldiaminopimelate aminotransferase: B1H19_09850.
5. N-Acetylornithine <=> L-Ornithine. N-Acetylornithine + H2O <=> Acetate + L-Ornithine (R00669, EC 3.5.1.16). Catalysed by acetylornithine deacetylase: B1H19_03315. Alternatively: N-Acetylornithine + L-Glutamate <=> L-Ornithine + N-Acetyl-L-glutamate (R02282, EC 2.3.1.35). Catalysed by glutamate N-acetyltransferase / amino-acid N-acetyltransferase: B1H19_09860.

Reaction sequence 20:
1. L-Aspartate <=> Iminoaspartate. L-Aspartate + Oxygen <=> Iminoaspartate + Hydrogen peroxide (R00481, EC 1.4.3.16). Catalysed by L-aspartate oxidase: B1H19_23575.
2. Iminoaspartate <=> Quinolinate. Quinolinate + 2 H2O + Orthophosphate <=> Iminoaspartate + Glycerone phosphate (R04292, EC 2.5.1.72). Catalysed by quinolinate synthase: B1H19_12705.
3. Quinolinate <=> Nicotinate D-ribonucleotide. Nicotinate D-ribonucleotide + Diphosphate + CO2 <=> Quinolinate + 5-Phospho-alpha-D-ribose 1-diphosphate (R03348, EC 2.4.2.19). Catalysed by nicotinate-nucleotide pyrophosphorylase (carboxylating): B1H19_23580.
4. Nicotinate D-ribonucleotide <=> Deamino-NAD+. ATP + Nicotinate D-ribonucleotide <=> Diphosphate + Deamino-NAD+ (R03005, EC 2.7.7.18). Catalysed by nicotinate-nucleotide adenylyltransferase: B1H19_14890.
5. Deamino-NAD+ <=> NAD+. ATP + Deamino-NAD+ + Ammonia <=> AMP + Diphosphate + NAD+ (R00189, EC 6.3.1.5). Catalysed by NAD+ synthase: B1H19_27905. Alternatively: ATP + Deamino-NAD+ + L-Glutamine + H2O <=> AMP + Diphosphate + NAD+ + L-Glutamate (R00257, EC 6.3.5.1). Catalysed by NAD+ synthase (glutamine-hydrolysing): B1H19_13115.

Reaction sequence 21:
1. L-Aspartate <=> 4-Phospho-L-aspartate. Reaction R00480 (B1H19_22615), as in step 1 of reaction sequence 8.
2. 4-Phospho-L-aspartate <=> L-Aspartate 4-semialdehyde. Reaction R02291 (B1H19_15145, B1H19_22620), as in step 2 of reaction sequence 8.
3. L-Aspartate 4-semialdehyde <=> L-Homoserine. L-Homoserine + NAD+ <=> L-Aspartate 4-semialdehyde + NADH + H+ (R01773, EC 1.1.1.3). Catalysed by homoserine dehydrogenase: B1H19_27440. Alternatively: L-Homoserine + NADP+ <=> L-Aspartate 4-semialdehyde + NADPH + H+ (R01775, EC 1.1.1.3). Catalysed by homoserine dehydrogenase: B1H19_27440.
4. L-Homoserine <=> O-Phospho-L-homoserine. ATP + L-Homoserine <=> ADP + O-Phospho-L-homoserine (R01771, EC 2.7.1.39). Catalysed by homoserine kinase: B1H19_27450.
5. O-Phospho-L-homoserine <=> L-Threonine. O-Phospho-L-homoserine + H2O <=> L-Threonine + Orthophosphate (R01466, EC 4.2.3.1). Catalysed by threonine synthase: B1H19_24470, B1H19_27445, B1H19_36185.

Reaction sequence 22:
1. Xanthine <=> Urate. Xanthine + NAD+ + H2O <=> Urate + NADH + H+ (R02103, EC 1.17.1.4). Catalysed by xanthine dehydrogenase YagR molybdenum-binding subunit: B1H19_06735, B1H19_31595, B1H19_35725; xanthine dehydrogenase YagS FAD-binding subunit: B1H19_06730, B1H19_31590, B1H19_35720; xanthine dehydrogenase small subunit: B1H19_03440; xanthine dehydrogenase large subunit: B1H19_03435; xanthine dehydrogenase YagT iron-sulfur-binding subunit: B1H19_06725, B1H19_31585, B1H19_35715.
2. Urate <=> 5-Hydroxyisourate. Urate + Oxygen + H2O <=> 5-Hydroxyisourate + Hydrogen peroxide (R02106, EC 1.7.3.3). Catalysed by urate oxidase: B1H19_31945.
3. 5-Hydroxyisourate <=> 5-Hydroxy-2-oxo-4-ureido-2,5-dihydro-1H-imidazole-5-carboxylate. 5-Hydroxyisourate + H2O <=> 5-Hydroxy-2-oxo-4-ureido-2,5-dihydro-1H-imidazole-5-carboxylate (R06601, EC 3.5.2.17). Catalysed by 5-hydroxyisourate hydrolase: B1H19_31940.
4. 5-Hydroxy-2-oxo-4-ureido-2,5-dihydro-1H-imidazole-5-carboxylate <=> (S)-Allantoin. 5-Hydroxy-2-oxo-4-ureido-2,5-dihydro-1H-imidazole-5-carboxylate <=> (S)-Allantoin + CO2 (R06604, EC 4.1.1.97). Catalysed by 2-oxo-4-hydroxy-4-carboxy-5-ureidoimidazoline decarboxylase: B1H19_25450, B1H19_31935.
5. (S)-Allantoin <=> Allantoate. (S)-Allantoin + H2O <=> Allantoate (R02425, EC 3.5.2.5). Catalysed by allantoinase: B1H19_32005.
6. Allantoate <=> Urea. Allantoate + H2O <=> (S)-Ureidoglycolate + Urea (R02422, EC 3.5.3.4). Catalysed by allantoicase: B1H19_15180, B1H19_32010.

Reaction sequence 23:
1. UDP <=> dUDP. Reaction R02018 (B1H19_27005, B1H19_29650, B1H19_27000), as in step 7 of reaction sequence 14.
2. dUDP <=> dUTP. Reaction R02331 (B1H19_14995), as in step 8 of reaction sequence 14.
3. dUTP <=> dUMP. dUTP + H2O <=> dUMP + Diphosphate (R02100, EC 3.6.1.23). Catalysed by dUTP diphosphatase: B1H19_29995.
4. dUMP <=> dTMP. 5,10-Methylenetetrahydrofolate + dUMP + NADPH + H+ <=> Tetrahydrofolate + dTMP + NADP+ (R06613, EC 2.1.1.148). Catalysed by thymidylate synthase (FAD): B1H19_29300.
5. dTMP <=> dTDP. ATP + dTMP <=> ADP + dTDP (R02094, EC 2.7.4.9). Catalysed by dTMP kinase: B1H19_19100, B1H19_23120.
6. dTDP <=> dTTP. ATP + dTDP <=> ADP + dTTP (R02093, EC 2.7.4.6). Catalysed by nucleoside-diphosphate kinase: B1H19_14995.

Reaction sequence 24 (genes listed for only part of it):
1. AMP <=> IMP. Reaction R00181. No gene is listed for this step.
2. IMP <=> Inosine. IMP + H2O <=> Inosine + Orthophosphate (R01126, EC 3.1.3.5). Catalysed by 5'-nucleotidase: B1H19_09805, B1H19_24150; 5'-nucleotidase: B1H19_15895.
3. From the substrate of step 1: AMP <=> Adenosine. AMP + H2O <=> Adenosine + Orthophosphate (R00183, EC 3.1.3.5). Catalysed by 5'-nucleotidase: B1H19_09805, B1H19_24150; 5'-nucleotidase: B1H19_15895.
4. Adenosine <=> Inosine. Adenosine + H2O <=> Inosine + Ammonia (R01560, EC 3.5.4.4). Catalysed by adenosine deaminase: B1H19_00435, B1H19_09025, B1H19_18660, B1H19_25660; purine-nucleoside/S-methyl-5'-thioadenosine phosphorylase / adenosine deaminase: B1H19_12315.
5. Inosine <=> Hypoxanthine. Inosine + Orthophosphate <=> Hypoxanthine + alpha-D-Ribose 1-phosphate (R01863, EC 2.4.2.1). Catalysed by purine-nucleoside phosphorylase: B1H19_25745; purine-nucleoside/S-methyl-5'-thioadenosine phosphorylase / adenosine deaminase: B1H19_12315.
6. Hypoxanthine <=> Xanthine. Hypoxanthine + NAD+ + H2O <=> Xanthine + NADH + H+ (R01768, EC 1.17.1.4). Catalysed by xanthine dehydrogenase YagR molybdenum-binding subunit: B1H19_06735, B1H19_31595, B1H19_35725; xanthine dehydrogenase YagS FAD-binding subunit: B1H19_06730, B1H19_31590, B1H19_35720; xanthine dehydrogenase small subunit: B1H19_03440; xanthine dehydrogenase large subunit: B1H19_03435; xanthine dehydrogenase YagT iron-sulfur-binding subunit: B1H19_06725, B1H19_31585, B1H19_35715.
7. Xanthine <=> Urate. Reaction R02103 (B1H19_06735, B1H19_31595, B1H19_35725, B1H19_06730, B1H19_31590, B1H19_35720, B1H19_03440, B1H19_03435, B1H19_06725, B1H19_31585, B1H19_35715), as in step 1 of reaction sequence 22.

Reaction sequence 25:
1. Chorismate <=> 3-[(1-Carboxyvinyl)oxy]benzoate. Chorismate <=> 3-[(1-Carboxyvinyl)oxy]benzoate + H2O (R10666, EC 4.2.1.151). Catalysed by chorismate dehydratase: B1H19_19280.
2. 3-[(1-Carboxyvinyl)oxy]benzoate <=> 6-Amino-6-deoxyfutalosine. S-Adenosyl-L-methionine + 3-[(1-Carboxyvinyl)oxy]benzoate + H2O <=> 6-Amino-6-deoxyfutalosine + L-Methionine + HCO3- (R10667, EC 2.5.1.120). Catalysed by aminodeoxyfutalosine synthase: B1H19_19435.
3. 6-Amino-6-deoxyfutalosine <=> Futalosine. 6-Amino-6-deoxyfutalosine + H2O <=> Futalosine + Ammonia (R10695, EC 3.5.4.40). Catalysed by aminodeoxyfutalosine deaminase: B1H19_28970.
4. Futalosine <=> Dehypoxanthine futalosine. Futalosine + H2O <=> Dehypoxanthine futalosine + Hypoxanthine (R08587, EC 3.2.2.26). Catalysed by futalosine hydrolase: B1H19_24645.
5. Dehypoxanthine futalosine <=> Cyclic dehypoxanthine futalosine. Dehypoxanthine futalosine + S-Adenosyl-L-methionine <=> Cyclic dehypoxanthine futalosine + 5'-Deoxyadenosine + L-Methionine (R08588, EC 1.21.98.1). Catalysed by cyclic dehypoxanthinyl futalosine synthase: B1H19_19260.
6. Cyclic dehypoxanthine futalosine <=> 1,4-Dihydroxy-6-naphthoate. Cyclic dehypoxanthine futalosine <=> 1,4-Dihydroxy-6-naphthoate + Glycerone (R08589, EC 4.1.99.29). Catalysed by 5,8-dihydroxy-2-naphthoate synthase: B1H19_24640.

Reaction sequence 26:
1. Ammonia <=> L-Glutamine. ATP + L-Glutamate + Ammonia <=> ADP + Orthophosphate + L-Glutamine (R00253, EC 6.3.1.2). Catalysed by glutamine synthetase: B1H19_10015, B1H19_12885, B1H19_12935, B1H19_13095, B1H19_34640.
2. L-Glutamine <=> Carbamoyl phosphate. 2 ATP + L-Glutamine + HCO3- + H2O <=> 2 ADP + Orthophosphate + L-Glutamate + Carbamoyl phosphate (R00575, EC 6.3.5.5). Catalysed by carbamoyl-phosphate synthase large subunit: carB (B1H19_09380); carbamoyl-phosphate synthase small subunit: B1H19_09385.
3. Carbamoyl phosphate <=> L-Citrulline. Carbamoyl phosphate + L-Ornithine <=> Orthophosphate + L-Citrulline (R01398, EC 2.1.3.3). Catalysed by ornithine carbamoyltransferase: B1H19_06515, B1H19_30340.
4. L-Citrulline <=> N-(L-Arginino)succinate. ATP + L-Citrulline + L-Aspartate <=> AMP + Diphosphate + N-(L-Arginino)succinate (R01954, EC 6.3.4.5). Catalysed by argininosuccinate synthase: B1H19_04745, B1H19_09825.
5. N-(L-Arginino)succinate <=> L-Arginine. N-(L-Arginino)succinate <=> Fumarate + L-Arginine (R01086, EC 4.3.2.1). Catalysed by argininosuccinate lyase: B1H19_09820.
6. L-Arginine <=> CO2 + Ammonia. L-Arginine + 2 H2O <=> L-Ornithine + CO2 + 2 Ammonia (R13308, EC 3.5.3.27). Catalysed by arginine dihydrolase: B1H19_22415.

Reaction sequence 27:
1. IMP <=> Xanthosine 5'-phosphate. IMP + NAD+ + H2O <=> Xanthosine 5'-phosphate + NADH + H+ (R01130, EC 1.1.1.205). Catalysed by IMP dehydrogenase: B1H19_18230, B1H19_18235.
2. Xanthosine 5'-phosphate <=> GMP. ATP + Xanthosine 5'-phosphate + Ammonia <=> AMP + Diphosphate + GMP (R01230, EC 6.3.5.2). Catalysed by GMP synthase (glutamine-hydrolysing): B1H19_25000. Alternatively: ATP + Xanthosine 5'-phosphate + L-Glutamine + H2O <=> AMP + Diphosphate + GMP + L-Glutamate (R01231, EC 6.3.5.2). Catalysed by GMP synthase (glutamine-hydrolysing): B1H19_25000.
3. GMP <=> GDP. ATP + GMP <=> ADP + GDP (R00332, EC 2.7.4.8). Catalysed by guanylate kinase: B1H19_09360.
4. GDP <=> GTP. ATP + GDP <=> ADP + GTP (R00330, EC 2.7.4.6). Catalysed by nucleoside-diphosphate kinase: B1H19_14995.

Reaction sequence 28:
1. UMP <=> UDP. ATP + UMP <=> ADP + UDP (R00158, EC 2.7.4.22). Catalysed by uridylate kinase: B1H19_28875.
2. UDP <=> UTP. ATP + UDP <=> ADP + UTP (R00156, EC 2.7.4.6). Catalysed by nucleoside-diphosphate kinase: B1H19_14995.
3. UTP <=> CTP. ATP + UTP + Ammonia <=> ADP + Orthophosphate + CTP (R00571, EC 6.3.4.2). Catalysed by CTP synthase: B1H19_10885. Alternatively: ATP + UTP + L-Glutamine + H2O <=> ADP + Orthophosphate + CTP + L-Glutamate (R00573, EC 6.3.4.2). Catalysed by CTP synthase: B1H19_10885.
4. CTP <=> CDP. ATP + CDP <=> ADP + CTP (R00570, EC 2.7.4.6). Catalysed by nucleoside-diphosphate kinase: B1H19_14995.

Reaction sequence 29:
1. L-Aspartate <=> 4-Phospho-L-aspartate. Reaction R00480 (B1H19_22615), as in step 1 of reaction sequence 8.
2. 4-Phospho-L-aspartate <=> L-Aspartate 4-semialdehyde. Reaction R02291 (B1H19_15145, B1H19_22620), as in step 2 of reaction sequence 8.
3. L-Aspartate 4-semialdehyde <=> L-2,4-Diaminobutanoate. L-Glutamate + L-Aspartate 4-semialdehyde <=> 2-Oxoglutarate + L-2,4-Diaminobutanoate (R06977, EC 2.6.1.76). Catalysed by diaminobutyrate-2-oxoglutarate transaminase: B1H19_11420, B1H19_29615, B1H19_35580.
4. L-2,4-Diaminobutanoate <=> N(gamma)-Acetyldiaminobutyrate. L-2,4-Diaminobutanoate + Acetyl-CoA <=> N(gamma)-Acetyldiaminobutyrate + CoA (R06978, EC 2.3.1.178). Catalysed by L-2,4-diaminobutyric acid acetyltransferase: B1H19_11415.
5. N(gamma)-Acetyldiaminobutyrate <=> Ectoine. N(gamma)-Acetyldiaminobutyrate <=> H2O + Ectoine (R06979, EC 4.2.1.108). Catalysed by L-ectoine synthase: ectC (B1H19_11425).

This pathway is Metabolic pathways - Streptomyces gilvosporeus.
KEGG pathway sgv01100
